One subsystem of SRR9205841.asm1 (Gibbons-Lab/2021_microbiome_course_data), a genome-scale metabolic model of an organism or community that the file does not name: 3 reactions and 1 gene.
The model file names no subsystems; reactions are grouped by the subsystem or pathway that their identifiers have in BiGG, VMH, KEGG or MetaCyc, so a group may be only a fragment of its pathway.

- Hydroxylamine [extracellular space] → Hydroxylamine [cytosol]. HAMt, no gene assigned.
- Isobutanol [cytosol] → Isobutanol [extracellular space]. IBTOLt, no gene assigned.
- Phosphate [cytosol] → Phosphate [extracellular space]. Inorganic phosphate exchange, diffusion, encoded by k141_31_93. Rhea 32823, 32824; MetaNetX MNXR102871.

Subsystem: Transport of unknown mechanism